Pentose phosphate pathway in an organism or community that the file does not name
Subsystem of iCBI665_updated (TrinhLab/ctherm-gem), a genome-scale metabolic model of an organism or community that the file does not name. It holds 5 reactions and 7 genes.
The model file names no subsystems; reactions are grouped by the subsystem or pathway that their identifiers have in BiGG, VMH, KEGG or MetaCyc, so a group may be only a fragment of its pathway.

1. Sedoheptulose 7 phosphate D glyceraldehyde 3 phosphate glycolaldehyde transferase (TKT1_c0), EC 2.2.1.1
   Glyceraldehyde3-phosphate + Sedoheptulose7-phosphate <=> ribose-5-phosphate + D-Xylulose5-phosphate  (unknownCompartment1)
   Genes: CLO1313_RS00385_CDS_1 or CLO1313_RS00390_CDS_1 or CLO1313_RS01525_CDS_1 or CLO1313_RS01530_CDS_1

2. D ribose 5 phosphate aldose ketose isomerase (RPI_c0), EC 5.3.1.6
   ribose-5-phosphate <=> D-Ribulose5-phosphate  (unknownCompartment1)
   Genes: CLO1313_RS00950_CDS_1

3. D Ribulose 5 phosphate 3 epimerase (RPE_c0), EC 5.1.3.1
   D-Ribulose5-phosphate <=> D-Xylulose5-phosphate  (unknownCompartment1)
   Genes: CLO1313_RS08390_CDS_1

4. D Fructose 6 phosphate D glyceraldehyde 3 phosphate glycolaldehyde transferase (TKT2_c0), EC 2.2.1.1
   D-fructose-6-phosphate + Glyceraldehyde3-phosphate <=> D-Xylulose5-phosphate + D-Erythrose4-phosphate  (unknownCompartment1)
   Genes: CLO1313_RS00385_CDS_1 or CLO1313_RS00390_CDS_1 or CLO1313_RS01525_CDS_1 or CLO1313_RS01530_CDS_1

5. Sedoheptulose 1 7 bisphosphate D glyceraldehyde 3 phosphate lyase (FBA3_c0), EC 4.1.2, 4.1.2.13
   Sedoheptulose 1,7-bisphosphate <=> Glycerone-phosphate + D-Erythrose4-phosphate  (unknownCompartment1)
   Genes: CLO1313_RS09480_CDS_1

Genes: CLO1313_RS00950_CDS_1, CLO1313_RS08390_CDS_1, CLO1313_RS00385_CDS_1, CLO1313_RS00390_CDS_1, CLO1313_RS01525_CDS_1, CLO1313_RS01530_CDS_1, CLO1313_RS09480_CDS_1